One subsystem of SRR9220790.asm1 (Gibbons-Lab/2021_microbiome_course_data), a genome-scale metabolic model of an organism or community that the file does not name: 9 reactions and 15 genes.
The model file names no subsystems; reactions are grouped by the subsystem or pathway that their identifiers have in BiGG, VMH, KEGG or MetaCyc, so a group may be only a fragment of its pathway.

1. A6PAG
   ATP + D-Galactose => ADP + D-Galactose 6-phosphate + H+  (cytosol)
   Genes: k141_238_25

2. A6PAG2
   ATP + Beta D-Galactose => ADP + D-Galactose 6-phosphate + H+  (cytosol)
   Genes: k141_238_25

3. CD6P
   CTP + D-Fructose 6-phosphate => CDP + D-Fructose 1,6-bisphosphate + H+  (cytosol)
   Genes: k141_3_18

4. D Fructose 1 phosphate D glyceraldehyde 3 phosphate lyase, EC 4.1.2.13
   D-Fructose 1-phosphate <=> Dihydroxyacetone phosphate + D-Glyceraldehyde  (cytosol)
   Genes: k141_146_13 or k141_224_3 or k141_229_3 or k141_274_7 or k141_74_41
   Rhea 30851, 30852; KEGG R02568; MetaNetX MNXR99460

5. ID6P
   D-Fructose 6-phosphate + ITP => D-Fructose 1,6-bisphosphate + H+ + IDP  (cytosol)
   Genes: k141_3_18

6. Mannose 1 phosphate guanylyltransferase, EC 2.7.7.13
   GTP + H+ + D-Mannose 1-phosphate => GDP-D-mannose + Diphosphate  (cytosol)
   Genes: k141_163_89 or k141_198_44 or k141_198_54
   Rhea 15229, 15230; KEGG R00885; MetaNetX MNXR101375

7. L-rhamnose transport via proton symport
   H+ [extracellular space] + L-Rhamnose [extracellular space] => H+ [cytosol] + L-Rhamnose [cytosol]
   Genes: k141_104_84
   Rhea 29947, 29948; MetaNetX MNXR104041

8. D sorbitol dehydrogenase  D fructose producing, EC 1.1.1.14, 1.1.1.15
   NAD+ + D-Sorbitol => D-Fructose + H+ + NADH  (cytosol)
   Genes: k141_104_83 or k141_104_85 or k141_17_13 or k141_274_47
   Rhea 33031, 33032; KEGG R00875; MetaNetX MNXR104283

9. UTP:D-fructose-6-phosphate 1-phosphotransferase EC:2.7.1.11
   D-Fructose 6-phosphate + UTP => D-Fructose 1,6-bisphosphate + H+ + UDP  (cytosol)
   Genes: k141_3_18
   MetaNetX MNXR105312

Subsystem: Fructose and mannose metabolism